One subsystem of E. coli iJR904 (bioasp/meneco-pp), a genome-scale metabolic model of an organism or community that the file does not name: 5 reactions.
The model file names no subsystems; reactions are grouped by the subsystem or pathway that their identifiers have in BiGG, VMH, KEGG or MetaCyc, so a group may be only a fragment of its pathway.

1. ADNt2rpp
   Adenosine [periplasm] + H+ [periplasm] <=> H+ [cytosol] + Adenosine [cytosol]

2. DsbA protein reoxidation reaction (aerobic)
   Periplasmic protein disulfide isomerase I (reduced) [periplasm] + Ubiquinone-8 [cytosol] => Periplasmic protein disulfide isomerase I (oxidized) [periplasm] + Ubiquinol-8 [cytosol]

3. DsbA protein reoxidation reaction (anaerobic)
   Periplasmic protein disulfide isomerase I (reduced) [periplasm] + Menaquinone 8 [cytosol] => Periplasmic protein disulfide isomerase I (oxidized) [periplasm] + Menaquinol 8 [cytosol]

4. GLCtexi
   glc-D [extraorganism] => glc-D [periplasm]

5. INSt2rpp
   H+ [periplasm] + Inosine [periplasm] <=> H+ [cytosol] + Inosine [cytosol]

Subsystem: Transport